Metabolic pathways - Brassica oleracea (wild cabbage) (part 12 of 14)
KEGG pathway boe01100
Organism: Brassica oleracea (wild cabbage) (Eukaryotes > Plants > Eudicots > Mustard family)
Derived from the reference map by orthology, which does not show that the pathway is active here.

[Further reactions]
* (GlcNAc)2 (Man)5 (Asn)1 <=> (GlcNAc)3 (Man)5 (Asn)1. UDP-N-acetyl-D-glucosamine + G00012 <=> UDP + G00013 (R05983, EC 2.4.1.101). Catalysed by alpha-1,3-mannosyl-glycoprotein beta-1,2-N-acetylglucosaminyltransferase: 106303510.
* D-Galacturonate <=> 1-Phospho-alpha-D-galacturonate. ATP + D-Galacturonate <=> ADP + 1-Phospho-alpha-D-galacturonate (R01980, EC 2.7.1.44). Catalysed by galacturonokinase: 106294438.
* Molybdoenzyme molybdenum cofactor <=> Thio-molybdenum cofactor. Molybdoenzyme molybdenum cofactor + L-Cysteine + Reduced acceptor + H+ <=> Thio-molybdenum cofactor + L-Alanine + H2O + Acceptor (R11583, EC 2.8.1.9). Catalysed by molybdenum cofactor sulfurtransferase: 106295608.
* Dopamine <=> 3,4-Dihydroxyphenylacetaldehyde. Dopamine + H2O + Oxygen <=> 3,4-Dihydroxyphenylacetaldehyde + Ammonia + Hydrogen peroxide (R04300, EC 1.4.3.21). Catalysed by primary-amine oxidase: 106294176, 106302675, 106326433, 106327224, 106335374, 106336083, 106336768.
* gamma-L-Glutamyl-L-cysteine <=> 5-Oxoproline + L-Cysteine (R02743, EC 4.3.2.9). Catalysed by gamma-glutamylcyclotransferase, plant: 106296270, 106303209, 106316472, 106332741, 106342556.
* 5-Oxoproline <=> L-Glutamate. ATP + 5-Oxoproline + 2 H2O <=> ADP + Orthophosphate + L-Glutamate (R00251, EC 3.5.2.9). Catalysed by 5-oxoprolinase (ATP-hydrolysing): 106299942.
* Propanoate <=> Propanoyl-CoA. ATP + Propanoate + CoA <=> AMP + Diphosphate + Propanoyl-CoA (R00925, EC 6.2.1.1). Catalysed by acetyl-CoA synthetase: 106342539.
* D-Tagatose 6-phosphate <=> D-Tagatose 1,6-bisphosphate. D-Tagatose 6-phosphate + ATP <=> D-Tagatose 1,6-bisphosphate + ADP (R03236, EC 2.7.1.11). Catalysed by 6-phosphofructokinase 1: 106305780, 106305912, 106306249, 106306652, 106307345, 106313158, 106316133, 106325312, 106331517, 106333215.
* D-Tagatose 6-phosphate <=> D-Tagatose 1,6-bisphosphate. CTP + D-Tagatose 6-phosphate <=> CDP + D-Tagatose 1,6-bisphosphate (R03237, EC 2.7.1.11). Catalysed by 6-phosphofructokinase 1: 106305780, 106305912, 106306249, 106306652, 106307345, 106313158, 106316133, 106325312, 106331517, 106333215.
* D-Tagatose 6-phosphate <=> D-Tagatose 1,6-bisphosphate. UTP + D-Tagatose 6-phosphate <=> UDP + D-Tagatose 1,6-bisphosphate (R03238, EC 2.7.1.11). Catalysed by 6-phosphofructokinase 1: 106305780, 106305912, 106306249, 106306652, 106307345, 106313158, 106316133, 106325312, 106331517, 106333215.
* D-Tagatose 6-phosphate <=> D-Tagatose 1,6-bisphosphate. ITP + D-Tagatose 6-phosphate <=> IDP + D-Tagatose 1,6-bisphosphate (R03239, EC 2.7.1.11). Catalysed by 6-phosphofructokinase 1: 106305780, 106305912, 106306249, 106306652, 106307345, 106313158, 106316133, 106325312, 106331517, 106333215.
* D-myo-Inositol 1,4,5-trisphosphate <=> 1D-myo-Inositol 1,4-bisphosphate. D-myo-Inositol 1,4,5-trisphosphate + H2O <=> 1D-myo-Inositol 1,4-bisphosphate + Orthophosphate (R03394, EC 3.1.3.56). Catalysed by type I inositol polyphosphate 5-phosphatase IP5P1/2: 106301332, 106305414, 106343353.
* 1D-myo-Inositol 1,4-bisphosphate <=> myo-Inositol 4-phosphate. 1D-myo-Inositol 1,4-bisphosphate + H2O <=> myo-Inositol 4-phosphate + Orthophosphate (R03393, EC 3.1.3.57). Catalysed by 3'(2'), 5'-bisphosphate nucleotidase / inositol polyphosphate 1-phosphatase: 106327641, 106328745, 106331533, 106335719.
* myo-Inositol 4-phosphate <=> myo-Inositol. myo-Inositol 4-phosphate + H2O <=> myo-Inositol + Orthophosphate (R01186, EC 3.1.3.25). Catalysed by myo-inositol-1(or 4)-monophosphatase: 106307850, 106343092; inositol-phosphate phosphatase / L-galactose 1-phosphate phosphatase: 106293897, 106332503; inositol-phosphate phosphatase / L-galactose 1-phosphate phosphatase / histidinol-phosphatase: 106336071.
* D-myo-Inositol 1,4,5-trisphosphate <=> 1D-myo-Inositol 1,3,4,5-tetrakisphosphate. 1D-myo-Inositol 1,3,4,5-tetrakisphosphate + H2O <=> D-myo-Inositol 1,4,5-trisphosphate + Orthophosphate (R03434, EC 3.1.3.62). Catalysed by multiple inositol-polyphosphate phosphatase / 2,3-bisphosphoglycerate 3-phosphatase: 106295822, 106312044.
* 1D-myo-Inositol 1,3,4,5-tetrakisphosphate <=> 1D-myo-Inositol 1,3,4-trisphosphate. ATP + 1D-myo-Inositol 1,3,4-trisphosphate <=> ADP + 1D-myo-Inositol 1,3,4,5-tetrakisphosphate (R03428, EC 2.7.1.159). Catalysed by inositol-1,3,4-trisphosphate 5/6-kinase / inositol-tetrakisphosphate 1-kinase: 106307058, 106313146, 106324602, 106329077, 106331834, 106333305; inositol-1,3,4-trisphosphate 5/6-kinase: 106342161.
* D-myo-Inositol 1,4,5-trisphosphate <=> 1D-myo-Inositol 1,4,5,6-tetrakisphosphate. ATP + D-myo-Inositol 1,4,5-trisphosphate <=> ADP + 1D-myo-Inositol 1,4,5,6-tetrakisphosphate (R05800, EC 2.7.1.151). Catalysed by inositol-polyphosphate multikinase: 106306009, 106313593, 106318708.
* 1D-myo-Inositol 1,4,5,6-tetrakisphosphate <=> 1D-myo-Inositol 1,3,4,5,6-pentakisphosphate. ATP + 1D-myo-Inositol 1,4,5,6-tetrakisphosphate <=> ADP + 1D-myo-Inositol 1,3,4,5,6-pentakisphosphate (R05801, EC 2.7.1.151). Catalysed by inositol-polyphosphate multikinase: 106306009, 106313593, 106318708.
* 1D-myo-Inositol 3-phosphate <=> myo-Inositol. ATP + myo-Inositol <=> ADP + 1D-myo-Inositol 3-phosphate (R07279, EC 2.7.1.64). Catalysed by 1D-myo-inositol 3-kinase: 106319435, 106329767.
* Agmatine <=> N-Carbamoylputrescine. Agmatine + H2O <=> N-Carbamoylputrescine + Ammonia (R01416, EC 3.5.3.12). Catalysed by agmatine deiminase: 106319260, 106331766.
* N-Carbamoylputrescine <=> Putrescine. N-Carbamoylputrescine + H2O <=> Putrescine + CO2 + Ammonia (R01152, EC 3.5.1.53). Catalysed by N-carbamoylputrescine amidase: 106336906.
* 4-Aminobutyraldehyde <=> 4-Aminobutanoate. 4-Aminobutyraldehyde + NADP+ + H2O <=> 4-Aminobutanoate + NADPH + H+ (R01986, EC 1.2.1.3). Catalysed by aldehyde dehydrogenase (NAD+): 106301303, 106311632, 106312040, 106312733, 106315472, 106323744, 106331291, 106343115, 106343132; aldehyde dehydrogenase family 7 member A1: 106297379, 106336455.
* 4-Aminobutyraldehyde <=> 4-Aminobutanoate. 4-Aminobutyraldehyde + NAD+ + H2O <=> 4-Aminobutanoate + NADH + H+ (R02549, EC 1.2.1.3). Catalysed by aldehyde dehydrogenase (NAD+): 106301303, 106311632, 106312040, 106312733, 106315472, 106323744, 106331291, 106343115, 106343132; aldehyde dehydrogenase family 7 member A1: 106297379, 106336455.
* N-Methylputrescine <=> 1-Methylpyrrolinium. N-Methylputrescine + Oxygen + H+ <=> 1-Methylpyrrolinium + Hydrogen peroxide + Ammonia (R04027, EC 1.4.3.21). Catalysed by primary-amine oxidase: 106294176, 106302675, 106326433, 106327224, 106335374, 106336083, 106336768.
* Spermidine <=> 1,3-Diaminopropane + 4-Aminobutyraldehyde. Spermidine + Oxygen + H2O <=> 1,3-Diaminopropane + 4-Aminobutyraldehyde + Hydrogen peroxide (R01914, EC 1.5.3.14). Catalysed by polyamine oxidase: 106336146.
* Spermidine <=> Putrescine. Spermidine + Oxygen + H2O <=> Putrescine + 3-Aminopropanal + Hydrogen peroxide (R09077, EC 1.5.3.17). Catalysed by polyamine oxidase: 106296723, 106318716, 106333466, 106336574, 106336734.
* 3,4-Dihydroxymandelaldehyde <=> 3,4-Dihydroxyphenylethyleneglycol. 3,4-Dihydroxyphenylethyleneglycol + NAD+ <=> 3,4-Dihydroxymandelaldehyde + NADH + H+ (R04880, EC 1.1.1.1). Catalysed by alcohol dehydrogenase: 106293136, 106307986, 106324913; S-(hydroxymethyl)glutathione dehydrogenase / alcohol dehydrogenase: 106301480, 106304047, 106307053, 106309583, 106315396, 106343468, 106343955; alcohol dehydrogenase class-P: 106293136, 106307986, 106324913, 106298631, 106300708.
* L-Glutamate 5-semialdehyde <=> L-Glutamate. L-Glutamate 5-semialdehyde + NAD+ + H2O <=> L-Glutamate + NADH + H+ (R00245, EC 1.2.1.88). Catalysed by 1-pyrroline-5-carboxylate dehydrogenase: 106335352.
* 3'-Phosphoadenylyl sulfate <=> Adenylyl sulfate. 3'-Phosphoadenylyl sulfate + H2O <=> Adenylyl sulfate + Orthophosphate (R00508, EC 3.1.3.7). Catalysed by 3'(2'), 5'-bisphosphate nucleotidase: 106313256, 106313505, 106322785; 3'(2'), 5'-bisphosphate nucleotidase / inositol polyphosphate 1-phosphatase: 106327641, 106328745, 106331533, 106335719.
* alpha-D-Galactose 1-phosphate <=> UDP-alpha-D-galactose. UTP + alpha-D-Galactose 1-phosphate <=> Diphosphate + UDP-alpha-D-galactose (R00502, EC 2.7.7.64). Catalysed by UDP-sugar pyrophosphorylase: 106307311, 106336398.
* UDP-L-arabinose <=> UDP-L-arabinofuranose (R09009, EC 5.4.99.30). Catalysed by reversibly glycosylated polypeptide / UDP-arabinopyranose mutase: 106315232, 106319307, 106321340, 106328110, 106332455, 106334015, 106334440, 106342202, 106343827.
* Arabinan <=> L-Arabinose. Arabinan + H2O <=> Arabinan + L-Arabinose (R01762, EC 3.2.1.55). Catalysed by alpha-L-arabinofuranosidase: 106315342, 106315346, 106318492, 106328185, 106342741.
* UDP-D-galacturonate <=> Pectin. n UDP-D-galacturonate <=> n UDP + Pectin (R05191, EC 2.4.1.43). Catalysed by alpha-1,4-galacturonosyltransferase: 106292476, 106303506, 106305530, 106305914, 106306169, 106307788, 106311992, 106312073, 106318937, 106323798, 106327184, 106331305, 106335031, 106335502, 106337369, 106340263, 106340642, 106342603, 106342892, 106343301.
* Lactose <=> alpha-D-Glucose + D-Galactose. Lactose + H2O <=> alpha-D-Glucose + D-Galactose (R01678, EC 3.2.1.23). Catalysed by beta-galactosidase: 106341831; beta-galactosidase: 106296590, 106342243.
* UDP-alpha-D-galactose <=> alpha-D-Galactosyl-(1->3)-1D-myo-inositol. UDP-alpha-D-galactose + myo-Inositol <=> UDP + alpha-D-Galactosyl-(1->3)-1D-myo-inositol (R01192, EC 2.4.1.123). Catalysed by inositol 3-alpha-galactosyltransferase: 106292774, 106310913, 106311113, 106312251, 106315941, 106316295, 106316905, 106320836, 106342888.
* alpha-D-Galactosyl-(1->3)-1D-myo-inositol <=> Raffinose. alpha-D-Galactosyl-(1->3)-1D-myo-inositol + Sucrose <=> myo-Inositol + Raffinose (R02411, EC 2.4.1.82). Catalysed by raffinose synthase: 106311933, 106318580, 106327139, 106328576, 106342568.
* Raffinose <=> Sucrose. Raffinose + H2O <=> D-Galactose + Sucrose (R01103, EC 3.2.1.22). Catalysed by alpha-galactosidase: 106297579, 106312208, 106326722, 106327837, 106328866, 106331447.
* Raffinose <=> Melibiose. Raffinose + H2O <=> Melibiose + D-Fructose (R02410, EC 3.2.1.26). Catalysed by beta-fructofuranosidase: 106295578, 106300083, 106312056, 106313046, 106314017, 106316159, 106326663, 106329643, 106331687, 106333144, 106337713, 106340055, 106344010, 106344087; beta-fructofuranosidase: 106295283, 106295834, 106295924, 106296094, 106299292, 106308131, 106318593, 106329448, 106335985, 106341397, 106342513.
* Melibiose <=> D-Glucose. Melibiose + H2O <=> D-Galactose + D-Glucose (R01101, EC 3.2.1.22). Catalysed by alpha-galactosidase: 106297579, 106312208, 106326722, 106327837, 106328866, 106331447.
* Raffinose <=> Stachyose. alpha-D-Galactosyl-(1->3)-1D-myo-inositol + Raffinose <=> myo-Inositol + Stachyose (R03418, EC 2.4.1.67). Catalysed by stachyose synthetase: 106314056.
* Stachyose <=> D-Gal alpha 1->6D-Gal alpha 1->6D-Glucose. Stachyose + H2O <=> D-Gal alpha 1->6D-Gal alpha 1->6D-Glucose + D-Fructose (R03635, EC 3.2.1.26). Catalysed by beta-fructofuranosidase: 106295578, 106300083, 106312056, 106313046, 106314017, 106316159, 106326663, 106329643, 106331687, 106333144, 106337713, 106340055, 106344010, 106344087; beta-fructofuranosidase: 106295283, 106295834, 106295924, 106296094, 106299292, 106308131, 106318593, 106329448, 106335985, 106341397, 106342513.
* D-Gal alpha 1->6D-Gal alpha 1->6D-Glucose <=> D-Galactose. D-Gal alpha 1->6D-Gal alpha 1->6D-Glucose + H2O <=> D-Galactose + Melibiose (R05549, EC 3.2.1.22). Catalysed by alpha-galactosidase: 106297579, 106312208, 106326722, 106327837, 106328866, 106331447.
* Raffinose <=> Stachyose. Stachyose + H2O <=> Raffinose + D-Galactose (R03634, EC 3.2.1.22). Catalysed by alpha-galactosidase: 106297579, 106312208, 106326722, 106327837, 106328866, 106331447.
* 1-Alkyl-2-acylglycerol <=> 1-Alkyl-2-acylglycerophosphoethanolamine. CDP-ethanolamine + 1-Alkyl-2-acylglycerol <=> CMP + 1-Alkyl-2-acylglycerophosphoethanolamine (R06364, EC 2.7.8.1). Catalysed by ethanolaminephosphotransferase: 106294824, 106301483, 106309503, 106324770.
* sn-Glycerol 3-phosphate <=> Glycerol. sn-Glycerol 3-phosphate + H2O <=> Glycerol + Orthophosphate (R00841, EC 3.1.3.21). Catalysed by (DL)-glycerol-3-phosphatase: 106301338, 106313377.
* sn-Glycerol 3-phosphate <=> Glycerone phosphate. sn-Glycerol 3-phosphate + NAD+ <=> Glycerone phosphate + NADH + H+ (R00842, EC 1.1.1.8). Catalysed by glycerol-3-phosphate dehydrogenase (NAD+): 106294307, 106296579, 106328299, 106339578, 106342496, 106342898.
* sn-Glycerol 3-phosphate <=> Glycerol. ATP + Glycerol <=> ADP + sn-Glycerol 3-phosphate (R00847, EC 2.7.1.30). Catalysed by glycerol kinase: 106300810, 106300963, 106322839.
* sn-Glycerol 3-phosphate <=> Glycerone phosphate. sn-Glycerol 3-phosphate + FAD <=> Glycerone phosphate + FADH2 (R00848, EC 1.1.5.3). Catalysed by glycerol-3-phosphate dehydrogenase: 106294690, 106299009, 106302706.
* 2-Acetyl-1-alkyl-sn-glycero-3-phosphocholine <=> 1-Organyl-2-lyso-sn-glycero-3-phosphocholine. Acetyl-CoA + 1-Organyl-2-lyso-sn-glycero-3-phosphocholine <=> CoA + 2-Acetyl-1-alkyl-sn-glycero-3-phosphocholine (R03437, EC 2.3.1.67). Catalysed by lysophosphatidylcholine acyltransferase / lyso-PAF acetyltransferase: 106299610, 106300358, 106328546, 106336844; lysophospholipid acyltransferase: 106320164, 106343142.
* 1-Organyl-2-lyso-sn-glycero-3-phosphocholine <=> 1-Radyl-2-acyl-sn-glycero-3-phosphocholine. Acyl-CoA + 1-Organyl-2-lyso-sn-glycero-3-phosphocholine <=> CoA + 1-Radyl-2-acyl-sn-glycero-3-phosphocholine (R03438, EC 2.3.1.23). Catalysed by lysophosphatidylcholine acyltransferase / lyso-PAF acetyltransferase: 106299610, 106300358, 106328546, 106336844.
* 1-Organyl-2-lyso-sn-glycero-3-phosphocholine <=> 1-Radyl-2-acyl-sn-glycero-3-phosphocholine. 1-Radyl-2-acyl-sn-glycero-3-phosphocholine + H2O <=> 1-Organyl-2-lyso-sn-glycero-3-phosphocholine + Carboxylate (R07387, EC 3.1.1.4). Catalysed by secretory phospholipase A2: 106319652; TAG lipase / steryl ester hydrolase / phospholipase A2 / LPA acyltransferase: 106299119, 106318006, 106320614, 106327147.
* 1,2-Diacyl-sn-glycerol <=> Phosphatidate. ATP + 1,2-Diacyl-sn-glycerol <=> ADP + Phosphatidate (R02240, EC 2.7.1.107). Catalysed by diacylglycerol kinase (ATP): 106301187, 106303411, 106311809, 106315630, 106319005, 106319201, 106322830, 106327426, 106327427, 106328809, 106329392, 106336514.
* 1,2-Diacyl-3-beta-D-galactosyl-sn-glycerol <=> 1,2-Diacyl-sn-glycerol. UDP-alpha-D-galactose + 1,2-Diacyl-sn-glycerol <=> UDP + 1,2-Diacyl-3-beta-D-galactosyl-sn-glycerol (R02691, EC 2.4.1.46). Catalysed by 1,2-diacylglycerol 3-beta-galactosyltransferase: 106301258, 106316128, 106316193, 106325403.
* 1,2-Diacyl-sn-glycerol <=> Triacylglycerol. Phospholipid + 1,2-Diacyl-sn-glycerol <=> Lysophospholipid + Triacylglycerol (R05333, EC 2.3.1.158). Catalysed by phospholipid:diacylglycerol acyltransferase: 106318490, 106327439.
* 1,2-Diacyl-3-beta-D-galactosyl-sn-glycerol <=> Digalactosyl-diacylglycerol. 1,2-Diacyl-3-beta-D-galactosyl-sn-glycerol + UDP-alpha-D-galactose <=> Digalactosyl-diacylglycerol + UDP (R04469, EC 2.4.1.241). Catalysed by digalactosyldiacylglycerol synthase: 106295179, 106318357.
* 1,2-Diacyl-3-beta-D-galactosyl-sn-glycerol <=> 1,2-Diacyl-3-O-[beta-D-galactosyl-(1->6)-beta-D-galactosyl]-sn-glycerol. 2 1,2-Diacyl-3-beta-D-galactosyl-sn-glycerol <=> 1,2-Diacyl-3-O-[beta-D-galactosyl-(1->6)-beta-D-galactosyl]-sn-glycerol + 1,2-Diacyl-sn-glycerol (R04472, EC 2.4.1.184). Catalysed by galactolipid galactosyltransferase: 106295846, 106328402.
* Geranyl diphosphate <=> (-)-alpha-Terpineol. Geranyl diphosphate + H2O <=> (-)-alpha-Terpineol + Diphosphate (R06421, EC 4.2.3.108). Catalysed by 1,8-cineole synthase: 106305939, 106306158, 106306160.
* delta-Carotene <=> epsilon-Carotene (R07840, EC 5.5.1.18). Catalysed by lycopene epsilon-cyclase: 106328183.
* 3-(Methylthio)propanoate <=> 1,2-Dihydroxy-5-(methylthio)pent-1-en-3-one. 1,2-Dihydroxy-5-(methylthio)pent-1-en-3-one + Oxygen <=> 3-(Methylthio)propanoate + Formate + CO (R07363, EC 1.13.11.53). Catalysed by 1,2-dihydroxy-3-keto-5-methylthiopentene dioxygenase: 106313954, 106320433, 106325213.
* Phytic acid <=> 1-Diphosinositol pentakisphosphate. ATP + Phytic acid <=> ADP + 1-Diphosinositol pentakisphosphate (R05799, EC 2.7.4.24). Catalysed by inositol-hexakisphosphate/diphosphoinositol-pentakisphosphate 1-kinase: 106316584, 106332032, 106334855, 106343128.
* 5-PP-InsP5 <=> 1D-myo-Inositol 1,5-bis(diphosphate) 2,3,4,6-tetrakisphosphate. ATP + 5-PP-InsP5 <=> ADP + 1D-myo-Inositol 1,5-bis(diphosphate) 2,3,4,6-tetrakisphosphate (R08964, EC 2.7.4.24). Catalysed by inositol-hexakisphosphate/diphosphoinositol-pentakisphosphate 1-kinase: 106316584, 106332032, 106334855, 106343128.
* 1-Acylglycerol <=> 1-Acyl-sn-glycerol 3-phosphate. 1-Acyl-sn-glycerol 3-phosphate + H2O <=> 1-Acylglycerol + Orthophosphate (R11527, EC 3.1.3.106). Catalysed by 2-lysophosphatidate phosphatase: 106343659.
* Lactosylceramide <=> Globotriaosylceramide. H2O + Globotriaosylceramide <=> D-Galactose + Lactosylceramide (R05961, EC 3.2.1.22). Catalysed by alpha-galactosidase: 106297579, 106312208, 106326722, 106327837, 106328866, 106331447.
* Globotriaosylceramide <=> Globoside. H2O + Globoside <=> N-Acetyl-D-galactosamine + Globotriaosylceramide (R05963, EC 3.2.1.52). Catalysed by hexosaminidase: 106296416, 106312424, 106336787.
* Globoside <=> IV4-alpha-Gal-Gb4Cer. UDP-D-galactose + Globoside <=> UDP + IV4-alpha-Gal-Gb4Cer (R11376, EC 2.4.1.228). Catalysed by lactosylceramide 4-alpha-galactosyltransferase: 106292917, 106297793, 106316533, 106317240, 106328068, 106338355, 106339612, 106341154.
* NORint <=> NOR2 antigen. UDP-D-galactose + NORint <=> UDP + NOR2 antigen (R11377, EC 2.4.1.228). Catalysed by lactosylceramide 4-alpha-galactosyltransferase: 106292917, 106297793, 106316533, 106317240, 106328068, 106338355, 106339612, 106341154.
* GM2 <=> GM1. GM1 + H2O <=> GM2 + D-Galactose (R06010, EC 3.2.1.23). Catalysed by beta-galactosidase: 106296590, 106342243.
* GM3 <=> GM2. GM2 + H2O <=> GM3 + N-Acetyl-D-galactosamine (R06004, EC 3.2.1.52). Catalysed by hexosaminidase: 106296416, 106312424, 106336787.
* Pectate <=> D-Galacturonate. Pectate + H2O <=> D-Galacturonate + Pectate (R01982, EC 3.2.1.15, 3.2.1.67). Catalysed by polygalacturonase: 106292780, 106293489, 106294152, 106299118, 106300179, 106304988, 106305026, 106305431, 106308379, 106310519, 106310951, 106311233, 106313005, 106317160, 106321020, 106322801, 106329188, 106331122, 106333397, 106333421, 106333480, 106334179, 106338745, 106338747, 106339221, 106339223, 106339568, 106339569, 106340439, 106340539, 106340685, 106340932, 106341028, 106341515, 106341519, 106341602, 106341611, 106342347, 106343802; galacturan 1,4-alpha-galacturonidase: 106292192, 106293349, 106294181, 106294434, 106295735, 106298610, 106299493, 106303304, 106303972, 106304455, 106305196, 106310411, 106310699, 106320822, 106320825, 106321808, 106325330, 106325350, 106332959, 106333208, 106333535, 106333568, 106333742, 106335078, 106339179, 106341035.
* Pectate <=> 4-(4-Deoxy-alpha-D-gluc-4-enuronosyl)-D-galacturonate. Pectate <=> 4-(4-Deoxy-alpha-D-gluc-4-enuronosyl)-D-galacturonate + Pectate (R02361, EC 4.2.2.2). Catalysed by pectate lyase: 106297447, 106297735, 106300297, 106301626, 106302079, 106304149, 106305942, 106307150, 106307708, 106312230, 106312405, 106313749, 106318226, 106333129.
* Phosphatidylethanolamine <=> Phosphatidate. Phosphatidylethanolamine + H2O <=> Ethanolamine + Phosphatidate (R02051, EC 3.1.4.4). Catalysed by phospholipase D1/2: 106294863, 106294909, 106295624, 106299943, 106300082, 106302179, 106306155, 106310131, 106316674, 106318460, 106322994, 106327129, 106330044, 106331273, 106331279, 106332309, 106335253, 106336076, 106336077; phospholipase D3/4: 106304967.
* Phosphatidylethanolamine <=> Phosphatidylserine. Phosphatidylethanolamine + L-Serine <=> Phosphatidylserine + Ethanolamine (R07376, EC 2.7.8.29). Catalysed by phosphatidylserine synthase 2: 106292796, 106307944.
* CDP-diacylglycerol <=> Phosphatidylglycerophosphate. CDP-diacylglycerol + sn-Glycerol 3-phosphate <=> CMP + Phosphatidylglycerophosphate (R01801, EC 2.7.8.5). Catalysed by CDP-diacylglycerol---glycerol-3-phosphate 3-phosphatidyltransferase: 106301031, 106307280, 106336190, 106339168, 106339495.
* Phosphatidylglycerophosphate <=> Phosphatidylglycerol. Phosphatidylglycerophosphate + H2O <=> Phosphatidylglycerol + Orthophosphate (R02029, EC 3.1.3.27). Catalysed by phosphatidylglycerophosphatase: 106300891.
* CDP-diacylglycerol + Phosphatidylglycerol <=> Cardiolipin. Phosphatidylglycerol + CDP-diacylglycerol <=> Cardiolipin + CMP (R02030, EC 2.7.8.41). Catalysed by cardiolipin synthase (CMP-forming): 106319050.
* D-Glucose 6-phosphate <=> D-Glucose. ATP + D-Glucose <=> ADP + D-Glucose 6-phosphate (R00299, EC 2.7.1.1). Catalysed by hexokinase: 106295487, 106296234, 106298400, 106301374, 106306829, 106319087, 106331756, 106333624, 106343519.
* D-Glucose 6-phosphate <=> D-Fructose 6-phosphate (R00771, EC 5.3.1.9). Catalysed by glucose-6-phosphate isomerase: 106306799, 106319154, 106324865.
* Lactosylceramide <=> Glucosylceramide. Lactosylceramide + H2O <=> Glucosylceramide + D-Galactose (R03355, EC 3.2.1.23). Catalysed by beta-galactosidase: 106341831; beta-galactosidase: 106296590, 106342243.
* Lactosylceramide sulfate <=> Gangliotriaosylceramide-II3 sulfate. Gangliotriaosylceramide-II3 sulfate + H2O <=> Lactosylceramide sulfate + N-Acetyl-D-galactosamine (R12963, EC 3.2.1.52). Catalysed by hexosaminidase: 106296416, 106312424, 106336787.
* Glutathione <=> Cys-Gly. Glutathione + H2O <=> Cys-Gly + L-Glutamate (R00494, EC 3.4.19.13). Catalysed by gamma-glutamyltranspeptidase / glutathione hydrolase / leukotriene-C4 hydrolase: 106299466, 106303425, 106305135, 106305153, 106306240, 106306744, 106315350, 106315365, 106319304, 106333973.
* Cys-Gly <=> Glycine + L-Cysteine. Cys-Gly + H2O <=> L-Cysteine + Glycine (R00899, EC 3.4.11.1, 3.4.11.2). Catalysed by leucyl aminopeptidase: 106308480, 106312505, 106339585, 106342504; aminopeptidase N: 106342150.
* Glutathione <=> (5-L-Glutamyl)-L-amino acid. Glutathione + L-Amino acid <=> Cys-Gly + (5-L-Glutamyl)-L-amino acid (R01262, EC 2.3.2.2). Catalysed by gamma-glutamyltranspeptidase / glutathione hydrolase / leukotriene-C4 hydrolase: 106299466, 106303425, 106305135, 106305153, 106306240, 106306744, 106315350, 106315365, 106319304, 106333973.
* (5-L-Glutamyl)-L-amino acid <=> 5-Oxoproline. (5-L-Glutamyl)-L-amino acid <=> 5-Oxoproline + L-Amino acid (R03749, EC 4.3.2.9). Catalysed by gamma-glutamylcyclotransferase, plant: 106296270, 106303209, 106316472, 106332741, 106342556.
* Glutathione <=> R-S-Glutathione. RX + Glutathione <=> Halide + R-S-Glutathione (R03522, EC 2.5.1.18). Catalysed by glutathione S-transferase: 106292636, 106292707, 106293419, 106293449, 106294072, 106294469, 106295499, 106295500, 106297176, 106297462, 106298332, 106298502, 106298749, 106298787, 106298992, 106299104, 106299111, 106299120, 106299269, 106300400, 106300996, 106301073, 106301838, 106307281, 106308197, 106308217, 106308257, 106309824, 106310146, 106310328, 106310378, 106314415, 106315854, 106316649, 106317303, 106318137, 106319657, 106319917, 106320974, 106322523, 106322524, 106324691, 106325031, 106325476, 106325558, 106325830, 106328164, 106328226, 106328484, 106331458, 106331682, 106331977, 106332543, 106335128, 106336013, 106337212, 106337567, 106338198, 106339504, 106339865, 106339988, 106340343, 106340372, 106340519, 106342147, 106342187, 106342903, 106343546; glutathione dehydrogenase/transferase: 106292345, 106295217, 106309564, 106315292, 106315491, 106322741, 106338740.
* R-S-Glutathione <=> R-S-Cysteinylglycine. R-S-Glutathione + H2O <=> R-S-Cysteinylglycine + L-Glutamate (R03916, EC 2.3.2.2). Catalysed by gamma-glutamyltranspeptidase / glutathione hydrolase / leukotriene-C4 hydrolase: 106299466, 106303425, 106305135, 106305153, 106306240, 106306744, 106315350, 106315365, 106319304, 106333973.
* R-S-Cysteinylglycine <=> S-Substituted L-cysteine. R-S-Cysteinylglycine + H2O <=> S-Substituted L-cysteine + Glycine (R04951, EC 3.4.11.1, 3.4.11.2). Catalysed by leucyl aminopeptidase: 106308480, 106312505, 106339585, 106342504; aminopeptidase N: 106342150.
* Glutathione disulfide <=> Glutathione. 2 Glutathione + NADP+ <=> Glutathione disulfide + NADPH + H+ (R00115, EC 1.8.1.7). Catalysed by glutathione reductase (NADPH): 106305628, 106312284, 106336031, 106337315.
* Glutathione disulfide <=> Glutathione. Hydrogen peroxide + 2 Glutathione <=> Glutathione disulfide + 2 H2O (R00274, EC 1.11.1.9). Catalysed by glutathione peroxidase: 106300020, 106301498, 106307449, 106312998, 106316213, 106321335, 106321579, 106328311, 106334422, 106339334, 106341173.
* Glutathione disulfide <=> Glutathione. 2 Glutathione + ROOH <=> Glutathione disulfide + H2O + ROH (R12578, EC 1.11.1.27). Catalysed by peroxiredoxin 6: 106293225, 106299502.
* Paragloboside <=> IV4Gala-nLc4-Cer. UDP-D-galactose + Paragloboside <=> UDP + IV4Gala-nLc4-Cer (R11375, EC 2.4.1.228). Catalysed by lactosylceramide 4-alpha-galactosyltransferase: 106292917, 106297793, 106316533, 106317240, 106328068, 106338355, 106339612, 106341154.
* Dolichyl diphosphate <=> Dolichyl phosphate. Dolichyl diphosphate + H2O <=> Dolichyl phosphate + Orthophosphate (R01004, EC 3.6.1.43). Catalysed by dolichyldiphosphatase: 106313805, 106323021.
* Peptide <=> L-Proline. Peptide + H2O <=> L-Proline + Peptide (R00135, EC 3.4.11.5). Catalysed by proline iminopeptidase: 106328262.
* Pyridoxal <=> Pyridoxal phosphate. Pyridoxal phosphate + H2O <=> Pyridoxal + Orthophosphate (R00173, EC 3.1.3.74). Catalysed by pyridoxal phosphate phosphatase PHOSPHO2: 106298699, 106310167, 106310508, 106325168, 106343691, 106344122.
* P1,P3-Bis(5'-adenosyl) triphosphate <=> ADP. P1,P3-Bis(5'-adenosyl) triphosphate + H2O <=> ADP + AMP (R00187, EC 3.6.1.29). Catalysed by bis(5'-adenosyl)-triphosphatase: 106318550.
* L-Asparagine <=> L-Aspartate. L-Asparagine + H2O <=> L-Aspartate + Ammonia (R00485, EC 3.5.1.1). Catalysed by L-asparaginase / beta-aspartyl-peptidase: 106293195, 106318953, 106318954, 106326018.
* Formamide <=> Ammonia. Formamide + H2O <=> Formate + Ammonia (R00524, EC 3.5.1.49). Catalysed by formamidase: 106308153, 106308162.
* Nitrile <=> Ammonia. Nitrile + 2 H2O <=> Carboxylate + Ammonia (R00540, EC 3.5.5.1). Catalysed by nitrilase: 106320293, 106327314, 106333257, 106339483.
* L-Asparagine <=> L-Aspartate. ATP + L-Aspartate + L-Glutamine + H2O <=> AMP + Diphosphate + L-Asparagine + L-Glutamate (R00578, EC 6.3.5.4). Catalysed by asparagine synthase (glutamine-hydrolysing): 106321755, 106328066, 106328123.
* ITP <=> IDP. ITP + H2O <=> IDP + Orthophosphate (R00719, EC 3.6.1.5). Catalysed by apyrase: 106295085, 106295086, 106306759, 106309614; apyrase: 106295939, 106313338, 106329707, 106343588.
* IDP <=> IMP. IDP + H2O <=> IMP + Orthophosphate (R00961, EC 3.6.1.5). Catalysed by apyrase: 106295085, 106295086, 106306759, 106309614; apyrase: 106295939, 106313338, 106329707, 106343588.
* ITP <=> IMP. ITP + H2O <=> IMP + Diphosphate (R00720, EC 3.6.1.66). Catalysed by XTP/dITP diphosphohydrolase: 106339465.
* ITP <=> IDP. ATP + IDP <=> ADP + ITP (R00722, EC 2.7.4.6). Catalysed by nucleoside-diphosphate kinase: 106311831, 106313740, 106317834, 106321604, 106329117, 106334662.
* Ethanol <=> Acetaldehyde. Ethanol + NADP+ <=> Acetaldehyde + NADPH + H+ (R00746, EC 1.1.1.2). Catalysed by alcohol dehydrogenase (NADP+): 106326360, 106332611, 106333355, 106341757, 106341760.
* Ethanol <=> Acetaldehyde. Ethanol + NAD+ <=> Acetaldehyde + NADH + H+ (R00754, EC 1.1.1.1). Catalysed by alcohol dehydrogenase: 106293136, 106307986, 106324913; S-(hydroxymethyl)glutathione dehydrogenase / alcohol dehydrogenase: 106301480, 106304047, 106307053, 106309583, 106315396, 106343468, 106343955; alcohol dehydrogenase class-P: 106293136, 106307986, 106324913, 106298631, 106300708.
* 2-(alpha-Hydroxyethyl)thiamine diphosphate <=> Acetaldehyde. Acetaldehyde + Thiamin diphosphate <=> 2-(alpha-Hydroxyethyl)thiamine diphosphate (R00755, EC 4.1.1.1). Catalysed by pyruvate decarboxylase: 106313582, 106318780, 106324500, 106325144.
* Sucrose 6'-phosphate <=> UDP-glucose. UDP-glucose + D-Fructose 6-phosphate <=> UDP + Sucrose 6'-phosphate (R00766, EC 2.4.1.14). Catalysed by sucrose-phosphate synthase: 106307062, 106318106, 106327013, 106327645, 106328688, 106343737.
* D-Sorbitol <=> D-Fructose. D-Sorbitol + NAD+ <=> D-Fructose + NADH + H+ (R00875, EC 1.1.1.14). Catalysed by L-iditol 2-dehydrogenase: 106318576.
